Carbon fixation pathways in prokaryotes in Dehalococcoides ethenogenes (strain 195)
Subsystem of Path2Models BMID000000141418, a genome-scale metabolic model of Dehalococcoides ethenogenes (strain 195). It holds 15 reactions and 39 genes.
The model assigns no subsystems; reactions are grouped by the KEGG pathway of their KEGG reaction, so a group may be only a fragment of its pathway. Arrows are two-way because the pipeline did not curate directions.

1. Acetate:CoA ligase (AMP-forming) (MNXR453_i), EC 6.2.1.1
   diphosphate(3-) + AMP + acetyl-CoA(4-) <-> CoA + acetate + ATP  (intracellular)
   Genes: acs [DET1209] or MetaCyc_GJNF_1210_MONOMER

2. (S)-malate hydro-lyase (fumarate-forming) (MNXR2338_i), EC 4.2.1.2
   H2O + fumarate(2-) <-> (S)-malate  (intracellular)
   Genes: DET_RS02460 [DET0453] or DET_RS02465 [DET0454] or MetaCyc_GJNF_454_MONOMER or MetaCyc_GJNF_453_MONOMER

3. (S)-malate:NAD+ oxidoreductase (MNXR3464_i), EC 1.1.1.299, 1.1.1.37, 1.1.1.38
   H(+) + NADH(2-) + oxaloacetate <-> NAD(+) + (S)-malate  (intracellular)
   Genes: mdh [DET0451] or MetaCyc_GJNF_451_MONOMER

4. 5-methyltetrahydrofolate:NAD+ oxidoreductase (MNXR3644_i), EC 1.5.1.20
   H(+) + NADH(2-) + (6R)-5,10-methylenetetrahydrofolate <-> 5-methyltetrahydrofolate(2-) + NAD(+)  (intracellular)

5. Tetrahydrofolate + Acetyl-CoA <=> 5-Methyltetrahydrofolate + CoA + CO (R10243_i), EC 2.3.1.169
   (6S)-5,6,7,8-tetrahydrofolate + acetyl-CoA(4-) <-> 5-methyltetrahydrofolate(2-) + CoA + carbon monoxide(1+)  (intracellular)
   Genes: acsC [DET0665] or acsB [DET0666] or DET_RS03510 [DET0667] or acsC [DET0699] or acsB [DET0700] or DET_RS03670 [DET0701]

6. carbon-monoxide,water:ferredoxin oxidoreductase (MNXR8397_i), EC 1.2.7.4
   CO(2) + reduced ferredoxin <-> oxidized ferredoxin + H2O + carbon monoxide(1+)  (intracellular)
   Genes: DET_RS05860 [DET1133]

7. pyruvate:ferredoxin 2-oxidoreductase (CoA-acetylating) (MNXR56605_i), EC 1.2.7.-, 1.2.7.1
   H(+) + CO(2) + reduced ferredoxin + acetyl-CoA(4-) <-> CoA + oxidized ferredoxin + pyruvate  (intracellular)
   Genes: DET_RS03785 [DET0724] or DET_RS03790 [DET0725] or DET_RS03795 [DET0726] or porB [DET0727] or MetaCyc_GJNF_725_MONOMER or MetaCyc_GJNF_726_MONOMER or MetaCyc_GJNF_727_MONOMER or MetaCyc_GJNF_728_MONOMER

8. ATP:pyruvate,water phosphotransferase (MNXR4414_i), EC 2.7.9.2
   H2O + pyruvate + ATP <-> 2 H(+) + AMP + phosphoenolpyruvate + phosphate  (intracellular)
   Genes: ppsA [DET0554] or MetaCyc_GJNF_554_MONOMER

9. Pyruvate:carbon-dioxide ligase (ADP-forming) (MNXR4112_i), EC 6.4.1.1
   pyruvate + ATP + bicarbonate <-> H(+) + oxaloacetate + ADP + phosphate  (intracellular)
   Genes: oadA [DET0119] or MetaCyc_GJNF_120_MONOMER

10. Formate:tetrahydrofolate ligase (ADP-forming) (MNXR2319_i), EC 3.5.4.9, 6.3.4.3
   ATP + formate + (6S)-5,6,7,8-tetrahydrofolate <-> 10-formyltetrahydrofolate(2-) + ADP + phosphate  (intracellular)
   Genes: DET_RS03530 [DET0671] or DET_RS03690 [DET0705] or purH [DET1417] or MetaCyc_GJNF_672_MONOMER or MetaCyc_GJNF_706_MONOMER

11. 5,10-Methenyltetrahydrofolate 5-hydrolase (decyclizing) (MNXR3641_i), EC 3.5.4.9, 6.3.4.3
   H2O + (6R)-5,10-methenyltetrahydrofolate <-> H(+) + 10-formyltetrahydrofolate(2-)  (intracellular)
   Genes: DET_RS03515 [DET0668] or DET_RS03675 [DET0702] or MetaCyc_GJNF_669_MONOMER or MetaCyc_GJNF_703_MONOMER

12. citrate hydro-lyase (cis-aconitate-forming) (MNXR443_i), EC 4.2.1.3, 4.2.1.4
   H2O + cis-aconitate(3-) <-> citrate  (intracellular)
   Genes: MetaCyc_GJNF_448_MONOMER

13. 5,10-methylenetetrahydrofolate:NADP+ oxidoreductase (MNXR3642_i), EC 1.5.1.5
   (6R)-5,10-methylenetetrahydrofolate + NADP(+) <-> (6R)-5,10-methenyltetrahydrofolate + NADPH  (intracellular)
   Genes: DET_RS03515 [DET0668] or DET_RS03675 [DET0702] or MetaCyc_GJNF_669_MONOMER or MetaCyc_GJNF_703_MONOMER

14. Isocitrate:NADP+ oxidoreductase (decarboxylating) (MNXR31729_i), EC 1.1.1.42
   CO(2) + 2-oxoglutarate + NADPH <-> NADP(+) + isocitrate(3-)  (intracellular)
   Genes: DET_RS02445 [DET0450]

15. formate:NADP+ oxidoreductase (MNXR6148_i), EC 1.2.1.2, 1.2.1.43
   formate + NADP(+) <-> CO(2) + NADPH  (intracellular)
   Genes: DET_RS00675 [DET0112] or fdnG [DET0187] or MetaCyc_GJNF_186_MONOMER

Genes: DET_RS03785, DET_RS03790, DET_RS03795, porB, MetaCyc_GJNF_725_MONOMER, MetaCyc_GJNF_726_MONOMER, MetaCyc_GJNF_727_MONOMER, MetaCyc_GJNF_728_MONOMER, acs, MetaCyc_GJNF_1210_MONOMER, DET_RS02460, DET_RS02465, MetaCyc_GJNF_454_MONOMER, MetaCyc_GJNF_453_MONOMER, mdh, MetaCyc_GJNF_451_MONOMER, ppsA, MetaCyc_GJNF_554_MONOMER, DET_RS03515, DET_RS03675, MetaCyc_GJNF_669_MONOMER, MetaCyc_GJNF_703_MONOMER, DET_RS03530, DET_RS03690, purH, MetaCyc_GJNF_672_MONOMER, MetaCyc_GJNF_706_MONOMER, DET_RS05860, acsC, acsB, DET_RS03510, DET_RS03670, oadA, MetaCyc_GJNF_120_MONOMER, DET_RS02445, DET_RS00675, fdnG, MetaCyc_GJNF_186_MONOMER, MetaCyc_GJNF_448_MONOMER